Phospholipid Biosynthesis CL(12:0/14:1(9Z)/14:1(11Z)/24:1(11Z)) (PW758078)

Organism: Escherichia coli
Category: Metabolic

Description
Phospholipids are membrane components in E. coli. The major phospholipids of E. coli are phosphatidylethanolamine, phosphatidylglycerol and cardiolipin. All phospholipids contain sn-glycerol-3-phosphate esterified with fatty acids at the sn-1 and sn-2 positions. The reaction starts from a glycerone phosphate (dihydroxyacetone phosphate) produced in glycolysis. The glycerone phosphate is transformed to a sn-glycerol 3-phosphate (glycerol 3 phosphate) by NADPH driven glycerol-3-phosphate dehydrogenase. Sn-glycerol 3-phosphate is transformed to a 1-acyl-sn-glycerol 3-phosphate(1-oleyl-2-lyso-phosphatidate , 1-palmitoylglycerol 3-phosphate , 1-stearoyl-sn-glycerol 3-phosphate). This can be achieve by a sn-glycerol-3-phosphate 1-0-acyltransferase that interacts either with a long-chain acyl-CoA or with an acyl-[acp]. The 1-acyl-sn-glycerol 3-phosphate is transformed into a 1,2-diacyl-sn-glycerol 3-phosphate through a 1-acylglycerol-3-phosphate O-acyltransferase. This compound is then converted into a CPD-diacylglycerol through a CTP (phosphatidate cytididyltransferase. CPD-diacylglycerol can be transformed either to a L-1-phosphatidylserine or a L-1-phosphatidylglycerol-phosphate through a phosphatidylserine synthase or a phosphatidylglycerophosphate synthase respectively. The L-1-phosphatidylserine transforms into L-1-phosphatidylethanolamine through a phosphatidylserine decarboxylase, o the other hand L-1-phosphatidylglycerol-phosphate gets transformed into a L-1-phosphatidyl-glycerol through a phosphatidylglycerophosphatase. These 2 products combines produce a cardiolipin and a ethanolamine. The L-1 phosphatidyl-glycerol can also interact with cardiolipin synthase resulting in a glycerol and a cardiolipin.

References
PMID 26443744